One subsystem of iNovo_engineered_2022 (GLBRC/iNovo), a genome-scale metabolic model of an organism or community that the file does not name: 29 reactions and 33 genes.
The model file names no subsystems; reactions are grouped by the subsystem or pathway that their identifiers have in BiGG, VMH, KEGG or MetaCyc, so a group may be only a fragment of its pathway.

reaction | equation | compartment | EC | gene rule | PMID
(R)-Methylmalonyl-CoA CoA-carbonylmutase | (R)-Methylmalonyl-CoA <=> Succinyl-CoA | cytosol | - | SARO_RS04050 | -
(S)-3-Hydroxy-3-methylglutaryl-CoA hydro-lyase | (S)-3-Hydroxy-3-methylglutaryl-CoA; <=> 3-Methylglutaconyl-CoA + H2O | cytosol | - | not_added | -
3-Methylcrotonoyl-CoA:carbon-dioxide ligase | 3-Methylglutaconyl-CoA + Orthophosphate + ADP => H+ + Bicarbonate + 3-Methylbut-2-enoyl-CoA + ATP | cytosol | - | SARO_RS08235 or SARO_RS08240 | -
propanoyl-CoA:carbon-dioxide ligase (ADP-forming) | ATP + Propanoyl-CoA + Bicarbonate + H+ => ADP + Orthophosphate + (S)-Methylmalonyl-CoA | cytosol | - | SARO_RS04035 or SARO_RS04070 or SARO_RS13070 | -
Methylmalonyl-CoA epimerase | (R)-Methylmalonyl-CoA <=> (S)-Methylmalonyl-CoA | cytosol | - | SARO_RS04045 or SARO_RS18005 | -
3-methylbutanoyl-CoA:electron-transfer flavoprotein 2,3-oxidoreductase | 3-Methylbutanoyl-CoA + FAD <=> 3-Methylbut-2-enoyl-CoA + FADH2 | cytosol | - | SARO_RS08250 or SARO_RS04295 or SARO_RS08545 or SARO_RS12645 | -
3-hydroxyisovaleryl-CoA hydro-lyase | 3-Hydroxyisovaleryl-CoA <=> 3-Methylbut-2-enoyl-CoA + H2O | cytosol | - | SARO_RS02590 or SARO_RS04300 or SARO_RS04305 or SARO_RS06415 or SARO_RS07105 or SARO_RS07345 or SARO_RS07680 or SARO_RS07825 or SARO_RS19640 or SARO_RS19650 | -
acetyl-CoA:propanoyl-CoA 2-C-acetyltransferase | CoA + #NAME? => Acetyl-CoA + Propanoyl-CoA | cytosol | - | SARO_RS04340 | -
S)-Methylmalonate semialdehyde:NAD+ oxidoreductase | (S)-Methylmalonate semialdehyde + CoA + NAD+ => Propanoyl-CoA + CO2 + NADH + H+ | cytosol | - | SARO_RS04280 | -
L-Leucine:2-oxoglutarate aminotransferase | L-leucine + 2-Oxoglutarate <=> 4-Methyl-2-oxopentanoate + L-glutamate | cytosol | - | SARO_RS13560 | -
L-Valine 2-oxoglutarate aminotransferase | 3-Methyl-2-oxobutanoic acid + L-glutamate => L-valine + 2-Oxoglutarate | cytosol | - | SARO_RS13560 | -
L-Isoleucine:2-oxoglutarate aminotransferase2 | L-isoleucine + 2-Oxoglutarate <=> (S)-3-Methyl-2-oxopentanoate + L-glutamate | cytosol | - | SARO_RS13560 | -
L-Isoleucine:2-oxoglutarate aminotransferase1 | (S)-3-Methyl-2-oxopentanoate + L-glutamate => L-isoleucine + 2-Oxoglutarate | cytosol | - | SARO_RS13560 | -
unnamed11 | (S)-3-Methyl-2-oxopentanoate + Thiamin diphosphate => 2-Methyl-1-hydroxybutyl-ThPP + CO2 | cytosol | - | SARO_RS05210 or SARO_RS09920 or SARO_RS09925 or SARO_RS19585 | -
unnamed12 | 2-Methyl-1-hydroxybutyl-ThPP + Enzyme N6-(lipoyl)lysine => S-(2-methylbutanoyl)dihydrolipoyllysine + Thiamin diphosphate | cytosol | - | SARO_RS05210 or SARO_RS09920 or SARO_RS09925 or SARO_RS19585 | -
unnamed7 | 3-Methyl-2-oxobutanoic acid + Thiamin diphosphate => 2-Methyl-1-hydroxypropyl-ThPP + CO2 | cytosol | - | SARO_RS05210 or SARO_RS09920 or SARO_RS09925 or SARO_RS19585 | -
unnamed8 | 2-Methyl-1-hydroxypropyl-ThPP + Enzyme N6-(lipoyl)lysine => S-(2-Methylpropanoyl)-dihydrolipoamide-E + Thiamin diphosphate | cytosol | - | SARO_RS09915 | -
unnamed9 | 4-Methyl-2-oxopentanoate + Thiamin diphosphate => 3-Methyl-1-hydroxybutyl-ThPP + CO2 | cytosol | - | SARO_RS05210 or SARO_RS09920 or SARO_RS09925 or SARO_RS19585 | -
unnamed10 | 3-Methyl-1-hydroxybutyl-ThPP + Enzyme N6-(lipoyl)lysine => S-(3-Methylbutanoyl)-dihydrolipoamide-E + Thiamin diphosphate | cytosol | - | SARO_RS05210 or SARO_RS09920 or SARO_RS09925 or SARO_RS19585 | -
3-methylbutanoyl-CoA:enzyme N6-(dihydrolipoyl)lysine S-(3-methylbutanoyl)transferase | CoA + S-(3-Methylbutanoyl)-dihydrolipoamide-E => 3-Methylbutanoyl-CoA + Enzyme N6-(dihydrolipoyl)lysine | cytosol | - | SARO_RS09915 | -
2-methylpropanoyl-CoA:enzyme N6-(dihydrolipoyl)lysine S-(2-methylpropanoyl)transferase | CoA + S-(2-Methylpropanoyl)-dihydrolipoamide-E => Isobutyryl-CoA + Enzyme N6-(dihydrolipoyl)lysine | cytosol | - | SARO_RS09915 | -
2-methylpropanoyl-CoA:(acceptor) 2,3-oxidoreductase | Isobutyryl-CoA <=> 2 H+ + 2-Methylprop-2-enoyl-CoA | cytosol | - | SARO_RS04295 or SARO_RS08545 or SARO_RS12645 | -
S)-3-Hydroxyisobutyryl-CoA hydro-lyase | 2-Methylprop-2-enoyl-CoA + H2O => (S)-3-Hydroxyisobutyryl-CoA | cytosol | - | SARO_RS02590 or SARO_RS04300 or SARO_RS04305 or SARO_RS06415 or SARO_RS07105 or SARO_RS07345 or SARO_RS07680 or SARO_RS07825 or SARO_RS19640 or SARO_RS19650 | -
(S)-3-Hydroxyisobutyryl-CoA hydrolase | (S)-3-Hydroxyisobutyryl-CoA + H2O => CoA + (S)-3-Hydroxyisobutyrate | cytosol | - | not_added | -
3-Hydroxy-2-methylpropanoate:NAD+ oxidoreductase | (S)-3-Hydroxyisobutyrate + NAD+ <=> (S)-Methylmalonate semialdehyde + NADH + H+ | cytosol | - | SARO_RS04310 or SARO_RS05480 | -
(S)-2-methylbutanoyl-CoA:enzyme N6-(dihydrolipoyl)lysine S-(2-methylbutanoyl)transferase | CoA + S-(2-methylbutanoyl)dihydrolipoyllysine => (S)-2-Methylbutanoyl-CoA + Enzyme N6-(dihydrolipoyl)lysine | cytosol | - | SARO_RS09915 | -
(S)-2-methylbutanoyl-CoA:acceptor 2,3-oxidoreductase | (S)-2-Methylbutanoyl-CoA <=> 2-Methylbut-2-enoyl-CoA + 2 H+ | cytosol | - | SARO_RS04295 or SARO_RS08545 or SARO_RS12645 | -
(2S,3S)-3-Hydroxy-2-methylbutanoyl-CoA hydro-lias | 2-Methylbut-2-enoyl-CoA + H2O => 2S,3S)-3-Hydroxy-2-methylbutanoyl-CoA | cytosol | - | SARO_RS02590 or SARO_RS04300 or SARO_RS04305 or SARO_RS06415 or SARO_RS07105 or SARO_RS07345 or SARO_RS07680 or SARO_RS07825 or SARO_RS19640 or SARO_RS19650 | -
(2S,3S)-3-hydroxy-2-methylbutanoyl-CoA:NAD+ oxidoreductase | 2S,3S)-3-Hydroxy-2-methylbutanoyl-CoA + NAD+ <=> #NAME? + NADH + H+ | cytosol | - | not_added | -

Subsystem: Valine, leucine and isoleucine degradation